Pathway: Limonene and pinene degradation - Mycobacterium tuberculosis variant bovis BCG Korea 1168P
KEGG pathway mbk00903
Organism: Mycobacterium tuberculosis variant bovis BCG Korea 1168P (Prokaryotes > Bacteria > Actinomycetota > Mycobacterium)
Projected from a reference pathway through KEGG orthologs, so not all of it need apply to this organism.
Only part of this genome's gene assignments is listed here.
Class: Metabolism > Metabolism of terpenoids and polyketides

## Reactions
  Perillyl aldehyde => Perillic acid. Perillyl aldehyde + H2O + NAD+ <=> Perillic acid + NADH + H+ (R06366, EC 1.2.1.3). Catalysed by aldehyde dehydrogenase (NAD+): K60_001630, K60_002430, K60_008210.
  Limonene-1,2-epoxide => Limonene-1,2-diol. Limonene-1,2-epoxide + H2O <=> Limonene-1,2-diol (R05784, EC 3.3.2.8). Catalysed by limonene-1,2-epoxide hydrolase: K60_028330.
  (4S)-Limonene-1,2-epoxide => (1R,2R,4S)-Limonene-1,2-diol. (4S)-Limonene-1,2-epoxide + H2O <=> (1R,2R,4S)-Limonene-1,2-diol (R09387, EC 3.3.2.8). Catalysed by limonene-1,2-epoxide hydrolase: K60_028330.
